Biosynthesis of secondary metabolites - Gambusia affinis (western mosquitofish) (part 1 of 3)
KEGG pathway gaf01110
Organism: Gambusia affinis (western mosquitofish) (Eukaryotes > Animals > Fishes > other Teleostei)
Genes are placed on KEGG's reference pathway by orthology. The organism may not use every step.
Class: Pathway map

Heme biosynthesis, animals and fungi, glycine => heme (module M00868, complete in this genome)
1. Glycine <=> 5-Aminolevulinate. Succinyl-CoA + Glycine <=> 5-Aminolevulinate + CoA + CO2 (R00830, EC 2.3.1.37). Catalysed by 5-aminolevulinate synthase: alas1 (122833452), alas2 (122836121).
2. 5-Aminolevulinate <=> Porphobilinogen. 2 5-Aminolevulinate <=> Porphobilinogen + 2 H2O (R00036, EC 4.2.1.24). Catalysed by porphobilinogen synthase: alad (122847024).
3. Porphobilinogen <=> Hydroxymethylbilane. 4 Porphobilinogen + H2O <=> Hydroxymethylbilane + 4 Ammonia (R00084, EC 2.5.1.61). Catalysed by hydroxymethylbilane synthase: 122832950.
4. Hydroxymethylbilane <=> Uroporphyrinogen III. Hydroxymethylbilane <=> Uroporphyrinogen III + H2O (R03165, EC 4.2.1.75). Catalysed by uroporphyrinogen-III synthase: uros (122823791).
5. Uroporphyrinogen III <=> Coproporphyrinogen III. Uroporphyrinogen III <=> Coproporphyrinogen III + 4 CO2 (R03197, EC 4.1.1.37). Catalysed by uroporphyrinogen decarboxylase: urod (122841535).
6. Coproporphyrinogen III <=> Protoporphyrinogen IX. Coproporphyrinogen III + Oxygen <=> Protoporphyrinogen IX + 2 CO2 + 2 H2O (R03220, EC 1.3.3.3). Catalysed by coproporphyrinogen III oxidase: 122838655, 122838658.
7. Protoporphyrinogen IX <=> Protoporphyrin. Protoporphyrinogen IX + 3 Oxygen <=> Protoporphyrin + 3 Hydrogen peroxide (R03222, EC 1.3.3.4). Catalysed by protoporphyrinogen/coproporphyrinogen III oxidase: ppox (122830673).
8. Protoporphyrin <=> Heme. Protoporphyrin + Fe2+ <=> Heme + 2 H+ (R00310, EC 4.98.1.1). Catalysed by protoporphyrin/coproporphyrin ferrochelatase: fech (122847019).

C5 isoprenoid biosynthesis, mevalonate pathway (module M00095, complete in this genome)
1. Acetyl-CoA <=> Acetoacetyl-CoA. 2 Acetyl-CoA <=> CoA + Acetoacetyl-CoA (R00238, EC 2.3.1.16, 2.3.1.9). Catalysed by acetyl-CoA C-acetyltransferase: acat2 (122825812), acat1 (122844604); acetyl-CoA acyltransferase 2: acaa2 (122826529); acetyl-CoA acyltransferase: hadhb (122825050); acetyl-CoA acyltransferase 1: acaa1 (122828942).
2. Acetoacetyl-CoA + Acetyl-CoA <=> (S)-3-Hydroxy-3-methylglutaryl-CoA. (S)-3-Hydroxy-3-methylglutaryl-CoA + CoA <=> Acetyl-CoA + H2O + Acetoacetyl-CoA (R01978, EC 2.3.3.10). Catalysed by hydroxymethylglutaryl-CoA synthase: hmgcs1 (122819756).
3. (S)-3-Hydroxy-3-methylglutaryl-CoA <=> (R)-Mevalonate. (R)-Mevalonate + CoA + 2 NADP+ <=> (S)-3-Hydroxy-3-methylglutaryl-CoA + 2 NADPH + 2 H+ (R02082, EC 1.1.1.34). Catalysed by hydroxymethylglutaryl-CoA reductase (NADPH): 122828243, 122846943.
4. (R)-Mevalonate <=> (R)-5-Phosphomevalonate. ATP + (R)-Mevalonate <=> ADP + (R)-5-Phosphomevalonate (R02245, EC 2.7.1.36). Catalysed by mevalonate kinase: mvk (122828177).
5. (R)-5-Phosphomevalonate <=> (R)-5-Diphosphomevalonate. ATP + (R)-5-Phosphomevalonate <=> ADP + (R)-5-Diphosphomevalonate (R03245, EC 2.7.4.2). Catalysed by phosphomevalonate kinase: pmvk (122830910).
6. (R)-5-Diphosphomevalonate <=> Isopentenyl diphosphate. ATP + (R)-5-Diphosphomevalonate <=> ADP + Orthophosphate + Isopentenyl diphosphate + CO2 (R01121, EC 4.1.1.33). Catalysed by diphosphomevalonate decarboxylase: mvda (122843119).
7. Isopentenyl diphosphate <=> Dimethylallyl diphosphate (R01123, EC 5.3.3.2). Catalysed by isopentenyl-diphosphate Delta-isomerase: idi1 (122824316).

C10-C20 isoprenoid biosynthesis, non-plant eukaryotes (module M00367, complete in this genome)
1. Dimethylallyl diphosphate + Isopentenyl diphosphate <=> Geranyl diphosphate. Dimethylallyl diphosphate + Isopentenyl diphosphate <=> Diphosphate + Geranyl diphosphate (R01658, EC 2.5.1.1). Catalysed by farnesyl diphosphate synthase: fdps (122830957); geranylgeranyl diphosphate synthase, type III: ggps1 (122842962).
2. Geranyl diphosphate + Isopentenyl diphosphate <=> trans,trans-Farnesyl diphosphate. Geranyl diphosphate + Isopentenyl diphosphate <=> Diphosphate + trans,trans-Farnesyl diphosphate (R02003, EC 2.5.1.10). Catalysed by farnesyl diphosphate synthase: fdps; geranylgeranyl diphosphate synthase, type III: ggps1.
3. trans,trans-Farnesyl diphosphate + Isopentenyl diphosphate <=> Geranylgeranyl diphosphate. trans,trans-Farnesyl diphosphate + Isopentenyl diphosphate <=> Diphosphate + Geranylgeranyl diphosphate (R02061, EC 2.5.1.29). Catalysed by geranylgeranyl diphosphate synthase, type III: ggps1.

Ergocalciferol biosynthesis, FPP => ergosterol/ergocalciferol (module M00102, partly present)
1. trans,trans-Farnesyl diphosphate <=> Presqualene diphosphate. 2 trans,trans-Farnesyl diphosphate <=> Diphosphate + Presqualene diphosphate (R00702, EC 2.5.1.21). Catalysed by farnesyl-diphosphate farnesyltransferase: fdft1 (122825018).
2. Presqualene diphosphate <=> Squalene. Presqualene diphosphate + NADPH + H+ <=> Diphosphate + Squalene + NADP+ (R02872, EC 2.5.1.21). Catalysed by farnesyl-diphosphate farnesyltransferase: fdft1.
3. Squalene <=> (S)-2,3-Epoxysqualene. Squalene + Oxygen + [Reduced NADPH---hemoprotein reductase] <=> (S)-2,3-Epoxysqualene + [Oxidized NADPH---hemoprotein reductase] + H2O (R02874, EC 1.14.14.17). Catalysed by squalene monooxygenase: sqlea (122831166).
4. (S)-2,3-Epoxysqualene <=> Lanosterol (R03199, EC 5.4.99.7). Catalysed by lanosterol synthase: lss (122840377).
5. Lanosterol <=> 4,4-Dimethyl-5alpha-cholesta-8,14,24-trien-3beta-ol. Lanosterol + 3 [Reduced NADPH---hemoprotein reductase] + 3 Oxygen <=> 4,4-Dimethyl-5alpha-cholesta-8,14,24-trien-3beta-ol + Formate + 3 [Oxidized NADPH---hemoprotein reductase] + 4 H2O (R05640, EC 1.14.14.154). Catalysed by sterol 14alpha-demethylase: cyp51a1 (122843112).
6. 4,4-Dimethyl-5alpha-cholesta-8,14,24-trien-3beta-ol <=> 14-Demethyllanosterol. 14-Demethyllanosterol + NADP+ <=> 4,4-Dimethyl-5alpha-cholesta-8,14,24-trien-3beta-ol + NADPH + H+ (R05639, EC 1.3.1.70). Catalysed by Delta14-sterol reductase: tm7sf2 (122844345); Delta14-sterol reductase (lamin-B receptor): lbr (122824818).
7. 14-Demethyllanosterol <=> 4alpha-Methylzymosterol-4-carboxylate. 14-Demethyllanosterol + 6 Ferrocytochrome b5 + 3 Oxygen + 6 H+ <=> 4alpha-Methylzymosterol-4-carboxylate + 6 Ferricytochrome b5 + 4 H2O (R07509, EC 1.14.18.9). Catalysed by methylsterol monooxygenase: msmo1 (122830418).
8. 4alpha-Methylzymosterol-4-carboxylate <=> 3-Keto-4-methylzymosterol. 4alpha-Methylzymosterol-4-carboxylate + NADP+ <=> 3-Keto-4-methylzymosterol + NADPH + H+ + CO2 (R07494, EC 1.1.1.170). Catalysed by sterol-4alpha-carboxylate 3-dehydrogenase (decarboxylating): nsdhl (122837034).
9. 3-Keto-4-methylzymosterol <=> 4alpha-Methylzymosterol. 3-Keto-4-methylzymosterol + NADPH + H+ <=> 4alpha-Methylzymosterol + NADP+ (R07495, EC 1.1.1.270). Catalysed by 17beta-estradiol 17-dehydrogenase / 3beta-hydroxysteroid 3-dehydrogenase: hsd17b7 (122838419), 122840633.
10. 4alpha-Methylzymosterol <=> 4alpha-Carboxy-5alpha-cholesta-8,24-dien-3beta-ol. 4alpha-Methylzymosterol + 6 Ferrocytochrome b5 + 3 Oxygen + 6 H+ <=> 4alpha-Carboxy-5alpha-cholesta-8,24-dien-3beta-ol + 6 Ferricytochrome b5 + 4 H2O (R12403, EC 1.14.18.9). Catalysed by methylsterol monooxygenase: msmo1.
11. 4alpha-Carboxy-5alpha-cholesta-8,24-dien-3beta-ol <=> Zymosterone. 4alpha-Carboxy-5alpha-cholesta-8,24-dien-3beta-ol + NADP+ <=> Zymosterone + NADPH + H+ + CO2 (R12404, EC 1.1.1.170). Catalysed by sterol-4alpha-carboxylate 3-dehydrogenase (decarboxylating): nsdhl.
12. Zymosterone <=> Zymosterol. Zymosterone + NADPH + H+ <=> Zymosterol + NADP+ (R12405, EC 1.1.1.270). Catalysed by 17beta-estradiol 17-dehydrogenase / 3beta-hydroxysteroid 3-dehydrogenase: hsd17b7, 122840633.
13. Zymosterol <=> Fecosterol. Reaction R04427. No gene is listed for this step.
14. Fecosterol => Episterol. Reaction R07497. No gene is listed for this step.
15. Episterol <=> 5-Dehydroepisterol. Episterol + 2 Ferrocytochrome b5 + Oxygen + 2 H+ <=> 5-Dehydroepisterol + 2 Ferricytochrome b5 + 2 H2O (R07491, EC 1.14.19.20). Catalysed by Delta7-sterol 5-desaturase: sc5d (122845403).
16. 5-Dehydroepisterol <=> Ergosta-5,7,22,24(28)-tetraen-3beta-ol. Reaction R07506. No gene is listed for this step.
17. Ergosta-5,7,22,24(28)-tetraen-3beta-ol <=> Ergosterol. Reaction R05641. No gene is listed for this step.
18. Ergosterol => Vitamin D2. Ergosterol + hn <=> Vitamin D2 (R03677). Non-enzymatic.

Photorespiration (module M00532, partly present)
1. D-Ribulose 1,5-bisphosphate <=> 2-Phosphoglycolate + 3-Phospho-D-glycerate. Reaction R03140. No gene is listed for this step.
2. 2-Phosphoglycolate <=> Glycolate. 2-Phosphoglycolate + H2O <=> Glycolate + Orthophosphate (R01334, EC 3.1.3.18). Catalysed by phosphoglycolate phosphatase: pgp (122823456).
3. Glycolate + Oxygen <=> Glyoxylate + Hydrogen peroxide (R00475, EC 1.1.3.15). Catalysed by (S)-2-hydroxy-acid oxidase: hao1 (122821326), hao2 (122839773).
4. Hydrogen peroxide <=> Oxygen. 2 Hydrogen peroxide <=> Oxygen + 2 H2O (R00009, EC 1.11.1.6). Catalysed by catalase: cat (122835926).
5. From the product of step 3: Glyoxylate + L-Glutamate <=> 2-Oxoglutarate + Glycine. Glycine + 2-Oxoglutarate <=> Glyoxylate + L-Glutamate (R00372, EC 2.6.1.44). Catalysed by alanine-glyoxylate transaminase / (R)-3-amino-2-methylpropionate-pyruvate transaminase: agxt2 (122819621); alanine-glyoxylate transaminase / serine-glyoxylate transaminase / serine-pyruvate transaminase: agxta (122838181), agxtb (122841036).
- Alternative to step 5: Glyoxylate => Glycine. L-Alanine + Glyoxylate <=> Pyruvate + Glycine (R00369, EC 2.6.1.44). Catalysed by alanine-glyoxylate transaminase / (R)-3-amino-2-methylpropionate-pyruvate transaminase: agxt2; alanine-glyoxylate transaminase / serine-glyoxylate transaminase / serine-pyruvate transaminase: agxta, agxtb.
6. Glycine <=> L-Serine. 5,10-Methylenetetrahydrofolate + Glycine + H2O <=> Tetrahydrofolate + L-Serine (R00945, EC 2.1.2.1). Catalysed by glycine hydroxymethyltransferase: shmt1 (122822205), shmt2 (122833625), 122839960.
7. L-Serine + Glyoxylate <=> Hydroxypyruvate + Glycine (R00588, EC 2.6.1.45). Catalysed by alanine-glyoxylate transaminase / serine-glyoxylate transaminase / serine-pyruvate transaminase: agxta, agxtb.
8. Hydroxypyruvate <=> D-Glycerate. D-Glycerate + NAD+ <=> Hydroxypyruvate + NADH + H+ (R01388, EC 1.1.1.81). Catalysed by glyoxylate/hydroxypyruvate reductase: grhprb (122830202), grhpra (122837636). Alternatively: D-Glycerate + NADP+ <=> Hydroxypyruvate + NADPH + H+ (R01392, EC 1.1.1.79, 1.1.1.81). Catalysed by glyoxylate/hydroxypyruvate reductase: grhprb, grhpra.
9. D-Glycerate <=> 3-Phospho-D-glycerate. Reaction R01514. No gene is listed for this step.
10. From the product of step 7: Glycine <=> Ammonia. Glycine + Tetrahydrofolate + NAD+ <=> 5,10-Methylenetetrahydrofolate + Ammonia + CO2 + NADH + H+ (R01221, EC 1.4.1.27). Catalysed by glycine cleavage system P protein (glycine dehydrogenase): gldc (122828840); dihydrolipoyl dehydrogenase: dldh (122836063); glycine cleavage system T protein (aminomethyltransferase): amt (122831736); glycine cleavage system H protein: 122835345, gcshb (122842022).

Ornithine-ammonia cycle (module M00978, partly present)
1. Ammonia <=> L-Glutamine. ATP + L-Glutamate + Ammonia <=> ADP + Orthophosphate + L-Glutamine (R00253, EC 6.3.1.2). Catalysed by glutamine synthetase: 122819194, glulb (122838141), glula (122841223).
2. L-Glutamine <=> Carbamoyl phosphate. 2 ATP + L-Glutamine + HCO3- + H2O <=> 2 ADP + Orthophosphate + L-Glutamate + Carbamoyl phosphate (R00575, EC 6.3.5.5). Catalysed by carbamoyl-phosphate synthase / aspartate carbamoyltransferase / dihydroorotase: cad (122825206).
3. Carbamoyl phosphate <=> L-Citrulline. Carbamoyl phosphate + L-Ornithine <=> Orthophosphate + L-Citrulline (R01398, EC 2.1.3.3). Catalysed by ornithine carbamoyltransferase: otc (122840283).
4. L-Citrulline <=> N-(L-Arginino)succinate. ATP + L-Citrulline + L-Aspartate <=> AMP + Diphosphate + N-(L-Arginino)succinate (R01954, EC 6.3.4.5). Catalysed by argininosuccinate synthase: ass1 (122819456).
5. N-(L-Arginino)succinate <=> L-Arginine. N-(L-Arginino)succinate <=> Fumarate + L-Arginine (R01086, EC 4.3.2.1). Catalysed by argininosuccinate lyase: asl (122844553).
6. L-Arginine <=> CO2 + Ammonia. Reaction R13308. No gene is listed for this step.

Glyoxylate cycle (module M00012, partly present)
1. Acetyl-CoA + Oxaloacetate <=> Citrate. Citrate + CoA <=> Acetyl-CoA + H2O + Oxaloacetate (R00351, EC 2.3.3.1). Catalysed by citrate synthase: cs (122838244).
2. Citrate <=> cis-Aconitate. Citrate <=> cis-Aconitate + H2O (R01325, EC 4.2.1.3). Catalysed by aconitate hydratase: aco1 (122820024), 122822184, aco2 (122823179).
3. cis-Aconitate <=> Isocitrate. Isocitrate <=> cis-Aconitate + H2O (R01900, EC 4.2.1.3). Catalysed by aconitate hydratase: aco1, 122822184, aco2.
4. Isocitrate <=> Glyoxylate. Reaction R00479. No gene is listed for this step.
5. Acetyl-CoA + Glyoxylate => (S)-Malate. Reaction R00472 or R00473 then R10612. No gene is listed for this step.
6. (S)-Malate <=> Oxaloacetate. (S)-Malate + NAD+ <=> Oxaloacetate + NADH + H+ (R00342, EC 1.1.1.37). Catalysed by malate dehydrogenase: 122830265, mdh1ab (122842501); malate dehydrogenase: mdh2 (122831584).

Further reactions
- Obtusifoliol <=> 4alpha-Methyl-5alpha-ergosta-8,14,24(28)-trien-3beta-ol. Obtusifoliol + 3 [Reduced NADPH---hemoprotein reductase] + 3 Oxygen <=> 4alpha-Methyl-5alpha-ergosta-8,14,24(28)-trien-3beta-ol + Formate + 3 [Oxidized NADPH---hemoprotein reductase] + 4 H2O (R05731, EC 1.14.14.154). Catalysed by sterol 14alpha-demethylase: cyp51a1.
- 4alpha-Methyl-5alpha-ergosta-8,14,24(28)-trien-3beta-ol <=> 4alpha-Methylfecosterol. 4alpha-Methyl-5alpha-ergosta-8,14,24(28)-trien-3beta-ol + NADPH + H+ <=> 4alpha-Methylfecosterol + NADP+ (R07483, EC 1.3.1.70). Catalysed by Delta14-sterol reductase: tm7sf2.
- 4alpha-Methylfecosterol <=> 24-Methylenelophenol (R07484, EC 5.3.3.5). Catalysed by cholestenol Delta-isomerase: 122828112.
- Delta7-Avenasterol <=> 5-Dehydroavenasterol. Delta7-Avenasterol + 2 Ferrocytochrome b5 + Oxygen + 2 H+ <=> 5-Dehydroavenasterol + 2 Ferricytochrome b5 + 2 H2O (R07486, EC 1.14.19.20). Catalysed by Delta7-sterol 5-desaturase: sc5d.
- 5-Dehydroavenasterol <=> Isofucosterol (R07487, EC 1.3.1.21). Catalysed by 7-dehydrocholesterol reductase: dhcr7 (122842170).
- Isofucosterol <=> beta-Sitosterol. Isofucosterol + NADPH + H+ <=> beta-Sitosterol + NADP+ (R07488, EC 1.3.1.-). Catalysed by Delta24-sterol reductase: dhcr24 (122838337).
- 5-Dehydroepisterol <=> 24-Methylenecholesterol (R07492, EC 1.3.1.21). Catalysed by 7-dehydrocholesterol reductase: dhcr7.
- 24-Methylenecholesterol <=> Campesterol. 24-Methylenecholesterol + NADPH + H+ <=> Campesterol + NADP+ (R07493, EC 1.3.1.-). Catalysed by Delta24-sterol reductase: dhcr24.
- OPC8-CoA <=> trans-2-Enoyl-OPC8-CoA. OPC8-CoA + FAD <=> trans-2-Enoyl-OPC8-CoA + FADH2 (R07888, EC 1.3.3.6). Catalysed by acyl-CoA oxidase: acox3 (122820471), acox1 (122830243).
- 3-Oxo-OPC8-CoA <=> OPC6-CoA. OPC6-CoA + Acetyl-CoA <=> CoA + 3-Oxo-OPC8-CoA (R07891, EC 2.3.1.16). Catalysed by acetyl-CoA acyltransferase 1: acaa1.
- OPC6-CoA <=> trans-2-Enoyl-OPC6-CoA. OPC6-CoA + FAD <=> trans-2-Enoyl-OPC6-CoA + FADH2 (R07892, EC 1.3.3.6). Catalysed by acyl-CoA oxidase: acox3, acox1.
- 3-Oxo-OPC6-CoA <=> OPC4-CoA. OPC4-CoA + Acetyl-CoA <=> CoA + 3-Oxo-OPC6-CoA (R07895, EC 2.3.1.16). Catalysed by acetyl-CoA acyltransferase 1: acaa1.
- OPC4-CoA <=> trans-2-Enoyl-OPC4-CoA. OPC4-CoA + FAD <=> trans-2-Enoyl-OPC4-CoA + FADH2 (R07896, EC 1.3.3.6). Catalysed by acyl-CoA oxidase: acox3, acox1.
- 3-Oxo-OPC4-CoA <=> (+)-7-Isojasmonic acid CoA. (+)-7-Isojasmonic acid CoA + Acetyl-CoA <=> CoA + 3-Oxo-OPC4-CoA (R07899, EC 2.3.1.16). Catalysed by acetyl-CoA acyltransferase 1: acaa1.
- 3-Methyl-2-oxobutanoic acid <=> L-Valine. L-Valine + 2-Oxoglutarate <=> 3-Methyl-2-oxobutanoic acid + L-Glutamate (R01214, EC 2.6.1.42). Catalysed by branched-chain amino acid aminotransferase: 122822617, 122826806.
- (S)-3-Methyl-2-oxopentanoic acid <=> L-Isoleucine. L-Isoleucine + 2-Oxoglutarate <=> (S)-3-Methyl-2-oxopentanoic acid + L-Glutamate (R02199, EC 2.6.1.42). Catalysed by branched-chain amino acid aminotransferase: 122822617, 122826806.
- L-Glutamate <=> L-Glutamyl-tRNA(Glu). tRNA(Glu) + L-Glutamate + ATP <=> L-Glutamyl-tRNA(Glu) + Diphosphate + AMP (R05578, EC 6.1.1.17). Catalysed by glutamyl-tRNA synthetase: ears2 (122830362); bifunctional glutamyl/prolyl-tRNA synthetase: eprs1 (122821008).
- alpha-D-Sedoheptulopyranose 7-phosphate <=> 2-epi-5-epi-Valiolone. alpha-D-Sedoheptulopyranose 7-phosphate <=> 2-epi-5-epi-Valiolone + Orthophosphate (R10937, EC 4.2.3.152). Catalysed by 2-epi-5-epi-valiolone synthase: eevs (122834119).
- Riboflavin <=> FMN. ATP + Riboflavin <=> ADP + FMN (R00549, EC 2.7.1.26). Catalysed by riboflavin kinase: rfk (122828758).
- FMN <=> FAD. ATP + FMN <=> Diphosphate + FAD (R00161, EC 2.7.7.2). Catalysed by FAD synthetase: flad1 (122830936).
- 4-Hydroxybenzoate + all-trans-Polyprenyl diphosphate <=> 4-Hydroxy-3-polyprenylbenzoate. all-trans-Polyprenyl diphosphate + 4-Hydroxybenzoate <=> 4-Hydroxy-3-polyprenylbenzoate + Diphosphate (R05000, EC 2.5.1.39). Catalysed by 4-hydroxybenzoate polyprenyltransferase: coq2 (122828841).
- 2-Methoxy-6-all-trans-polyprenyl-1,4-benzoquinol <=> 5-Methoxy-2-methyl-3-(all-trans-polyprenyl)benzene-1,4-diol. S-Adenosyl-L-methionine + 2-Methoxy-6-all-trans-polyprenyl-1,4-benzoquinol <=> S-Adenosyl-L-homocysteine + 5-Methoxy-2-methyl-3-(all-trans-polyprenyl)benzene-1,4-diol (R09737, EC 2.1.1.201). Catalysed by 2-methoxy-6-polyprenyl-1,4-benzoquinol methylase: coq5 (122828644).
- 5-Methoxy-2-methyl-3-(all-trans-polyprenyl)benzene-1,4-diol <=> 3-Demethylubiquinol. 5-Methoxy-2-methyl-3-(all-trans-polyprenyl)benzene-1,4-diol + Reduced acceptor + Oxygen <=> 3-Demethylubiquinol + Acceptor + H2O (R12067, EC 1.14.99.60). Catalysed by 3-demethoxyubiquinol 3-hydroxylase: coq7 (122829255).
- D-Fructose 6-phosphate <=> D-Mannose 6-phosphate. D-Mannose 6-phosphate <=> D-Fructose 6-phosphate (R00772, EC 5.3.1.8). Catalysed by mannose-6-phosphate isomerase: mpi (122835972).
- D-Mannose 6-phosphate <=> D-Mannose 1-phosphate (R01818, EC 5.4.2.8). Catalysed by phosphomannomutase: pmm1 (122822186), pmm2 (122828960).
- D-Mannose 1-phosphate <=> GDP-mannose. GTP + D-Mannose 1-phosphate <=> Diphosphate + GDP-mannose (R00885, EC 2.7.7.13). Catalysed by mannose-1-phosphate guanylyltransferase: gmppb (122834007), gmppaa (122839706).
- L-Methionine <=> S-Adenosyl-L-methionine. Orthophosphate + Diphosphate + S-Adenosyl-L-methionine <=> ATP + L-Methionine + H2O (R00177, EC 2.5.1.6). Catalysed by S-adenosylmethionine synthetase: mat2al (122819739), mat2ab (122828143), mat1a (122843045), mat2b (122844829), mat2aa (122846886).
- L-Tryptophan <=> Tryptamine. L-Tryptophan <=> Tryptamine + CO2 (R00685, EC 4.1.1.105, 4.1.1.28). Catalysed by aromatic-L-amino-acid/L-tryptophan decarboxylase: ddc (122831291).
- Amylose <=> Starch (R02110, EC 2.4.1.18). Catalysed by 1,4-alpha-glucan branching enzyme: gbe1b (122832703).
- L-Aspartate <=> beta-Alanine. L-Aspartate <=> beta-Alanine + CO2 (R00489, EC 4.1.1.11, 4.1.1.15). Catalysed by glutamate decarboxylase: gad2 (122823968), 122839666, 122840661; sulfinoalanine decarboxylase / aspartate 1-decarboxylase: csad (122828222), 122831232, 122831301.
- dTDP-glucose <=> dTDP-4-oxo-6-deoxy-D-glucose. dTDP-glucose <=> dTDP-4-oxo-6-deoxy-D-glucose + H2O (R06513, EC 4.2.1.46). Catalysed by dTDP-glucose 4,6-dehydratase: 122826905.
- Phenylpyruvate <=> L-Phenylalanine. L-Phenylalanine + 2-Oxoglutarate <=> Phenylpyruvate + L-Glutamate (R00694, EC 2.6.1.1). Catalysed by aspartate aminotransferase, cytoplasmic: 122830292, got1 (122842394); aspartate aminotransferase, mitochondrial: got2b (122843286).
- 24-Methylenecholesterol <=> 24-epi-Campesterol. 24-Methylenecholesterol + NADPH + H+ <=> 24-epi-Campesterol + NADP+ (R11096, EC 1.3.1.-). Catalysed by Delta24-sterol reductase: dhcr24.
- trans,trans-Farnesyl diphosphate <=> ditrans,polycis-Polyprenyl diphosphate. trans,trans-Farnesyl diphosphate + n Isopentenyl diphosphate <=> ditrans,polycis-Polyprenyl diphosphate + n Diphosphate (R05556, EC 2.5.1.87). Catalysed by ditrans,polycis-polyprenyl diphosphate synthase: dhdds (122830615); dehydrodolichyl diphosphate syntase complex subunit NUS1: nus1 (122824857).
- trans,trans-Farnesyl diphosphate <=> all-trans-Decaprenyl diphosphate. trans,trans-Farnesyl diphosphate + 7 Isopentenyl diphosphate <=> all-trans-Decaprenyl diphosphate + 7 Diphosphate (R09249, EC 2.5.1.91). Catalysed by decaprenyl-diphosphate synthase subunit 1: pdss1 (122823974); decaprenyl-diphosphate synthase subunit 2: pdss2 (122846349).
- trans,trans-Farnesyl diphosphate <=> S-Farnesyl protein. trans,trans-Farnesyl diphosphate + Protein-cysteine <=> S-Farnesyl protein + Diphosphate (R09844, EC 2.5.1.58). Catalysed by protein farnesyltransferase subunit beta: fntb (122824898); protein farnesyltransferase/geranylgeranyltransferase type-1 subunit alpha: fnta (122837223).
- S-Farnesyl protein <=> Protein C-terminal S-farnesyl-L-cysteine. S-Farnesyl protein + H2O <=> Protein C-terminal S-farnesyl-L-cysteine + Peptide (R09845, EC 3.4.24.84). Catalysed by STE24 endopeptidase: zmpste24 (122845918); intramembrane prenyl-peptidase: rce1a (122820468), 122844585.
- Protein C-terminal S-farnesyl-L-cysteine <=> Protein C-terminal S-farnesyl-L-cysteine methyl ester. S-Adenosyl-L-methionine + Protein C-terminal S-farnesyl-L-cysteine <=> S-Adenosyl-L-homocysteine + Protein C-terminal S-farnesyl-L-cysteine methyl ester (R04496, EC 2.1.1.100). Catalysed by protein-S-isoprenylcysteine O-methyltransferase: 122821835, 122833551.
- Farnesylcysteine <=> 2-trans,6-trans-Farnesal. Farnesylcysteine + Oxygen + H2O <=> 2-trans,6-trans-Farnesal + L-Cysteine + Hydrogen peroxide (R09562, EC 1.8.3.5, 1.8.3.6). Catalysed by prenylcysteine oxidase / farnesylcysteine lyase: 122844561, pcyox1 (122846896).
- Lanosterol <=> 4,4-Dimethyl-5alpha-cholesta-8,14,24-trien-3beta-ol. Lanosterol + 6 Reduced ferredoxin + 6 H+ + 3 Oxygen <=> 4,4-Dimethyl-5alpha-cholesta-8,14,24-trien-3beta-ol + Formate + 6 Oxidized ferredoxin + 4 H2O (R12323, EC 1.14.15.36). Catalysed by sterol 14alpha-demethylase: cyp51a1.
- Zymosterol <=> 5alpha-Cholest-8-en-3beta-ol. Zymosterol + NADPH + H+ <=> 5alpha-Cholest-8-en-3beta-ol + NADP+ (R07498, EC 1.3.1.72). Catalysed by Delta24-sterol reductase: dhcr24.
- Acyl-carrier protein + Malonyl-CoA <=> Malonyl-[acyl-carrier protein]. Malonyl-CoA + Acyl-carrier protein <=> CoA + Malonyl-[acyl-carrier protein] (R01626, EC 2.3.1.39). Catalysed by [acyl-carrier-protein] S-malonyltransferase: mcat (122826189).
- Acetyl-CoA + Oxaloacetate <=> Citrate. ATP + Citrate + CoA <=> ADP + Orthophosphate + Acetyl-CoA + Oxaloacetate (R00352, EC 2.3.3.8). Catalysed by ATP citrate (pro-S)-lyase: aclya (122821438), aclyb (122822929).
- Acetyl-CoA <=> Malonyl-CoA. ATP + Acetyl-CoA + HCO3- <=> ADP + Orthophosphate + Malonyl-CoA (R00742, EC 6.4.1.2). Catalysed by acetyl-CoA carboxylase / biotin carboxylase 2: acacb (122828188); acetyl-CoA carboxylase / biotin carboxylase 1: acaca (122844737).
- Acetaldehyde <=> Acetate. Acetaldehyde + NAD+ + H2O <=> Acetate + NADH + H+ (R00710, EC 1.2.1.3). Catalysed by aldehyde dehydrogenase (NAD+): aldh16a1 (122821381), 122830675, 122833113, aldh3a2b (122844550); aldehyde dehydrogenase family 9 member A1: aldh9a1a.1 (122838345), aldh9a1b (122841585); aldehyde dehydrogenase family 7 member A1: aldh7a1 (122838667).
- Acetate <=> Acetyl-CoA. ATP + Acetate + CoA <=> AMP + Diphosphate + Acetyl-CoA (R00235, EC 6.2.1.1). Catalysed by acetyl-CoA synthetase: acss1 (122825184), acss2 (122830410), acss2l (122840875).
- Propanoyl-CoA + Acetyl-CoA <=> 2-Methylacetoacetyl-CoA. Propanoyl-CoA + Acetyl-CoA <=> CoA + 2-Methylacetoacetyl-CoA (R00927, EC 2.3.1.16). Catalysed by acetyl-CoA acyltransferase 2: acaa2; acetyl-CoA acyltransferase: hadhb; acetyl-CoA acyltransferase 1: acaa1.
- cis-beta-D-Glucosyl-2-hydroxycinnamate <=> cis-2-Hydroxycinnamate. cis-beta-D-Glucosyl-2-hydroxycinnamate + H2O <=> cis-2-Hydroxycinnamate + D-Glucose (R04998, EC 3.2.1.21). Catalysed by beta-glucosidase: gba3 (122820382).
- Acetaldehyde <=> Acetate. Acetaldehyde + NADP+ + H2O <=> Acetate + NADPH + H+ (R00711, EC 1.2.1.5). Catalysed by aldehyde dehydrogenase (NAD(P)+): aldh3b1 (122821295), aldh3b4 (122828176).
- Very-long-chain acyl-CoA + Malonyl-CoA <=> Very-long-chain 3-oxoacyl-CoA. Very-long-chain acyl-CoA + Malonyl-CoA <=> Very-long-chain 3-oxoacyl-CoA + CO2 + CoA (R10825, EC 2.3.1.199). Catalysed by elongation of very long chain fatty acids protein 6: 122823771, elovl6 (122837118), 122842817; elongation of very long chain fatty acids protein 5: elovl5 (122842335); elongation of very long chain fatty acids protein 1: elovl1b (122838238), elovl1a (122841454); elongation of very long chain fatty acids protein 4: elovl4b (122825162), elovl4a (122831590), elovl8b (122838225), elovl8a (122841347); elongation of very long chain fatty acids protein 7: elovl7a (122828780).
- Malonyl-CoA <=> Dodecanoyl-[acyl-carrier protein]. Malonyl-CoA + Acetyl-CoA <=> Dodecanoyl-[acyl-carrier protein] (R11671). Catalysed by [acyl-carrier-protein] S-malonyltransferase: mcat.
- 4-Hydroxybenzoate + all-trans-Nonaprenyl diphosphate <=> 3-Nonaprenyl-4-hydroxybenzoate. all-trans-Nonaprenyl diphosphate + 4-Hydroxybenzoate <=> Diphosphate + 3-Nonaprenyl-4-hydroxybenzoate (R07273, EC 2.5.1.39). Catalysed by 4-hydroxybenzoate polyprenyltransferase: coq2.
- (9Z,12Z,15Z)-Octadecatrienoic acid <=> Stearidonic acid. (9Z,12Z,15Z)-Octadecatrienoic acid + Reduced acceptor + Oxygen <=> Stearidonic acid + Acceptor + 2 H2O (R07861, EC 1.14.19.-). Catalysed by acyl-CoA 6-desaturase (Delta-6 desaturase): 122835839, fads2 (122835840), 122835841.
- L-Aspartate <=> Oxaloacetate. L-Aspartate + 2-Oxoglutarate <=> Oxaloacetate + L-Glutamate (R00355, EC 2.6.1.1). Catalysed by aspartate aminotransferase, cytoplasmic: 122830292, got1; aspartate aminotransferase, mitochondrial: got2b.
- Pyruvate <=> Phosphoenolpyruvate. ATP + Pyruvate <=> ADP + Phosphoenolpyruvate (R00200, EC 2.7.1.40). Catalysed by pyruvate kinase: pkma (122819702), pklr (122830568), pkmb (122836015).
